Vitamin B12 metabolism in Homo sapiens
Subsystem of Genome-scale metabolic model for hepatocytes, iHepatocytes2322 (SysBioChalmers/EnzymeConstrained_humanModels), a genome-scale metabolic model of Homo sapiens. It holds 3 reactions and 2 genes.

1. HMR_8613
   2 aquacob(III)alamin_C62H93CoN13O15P + H+_H + NADH_C21H29N7O14P2 → 2 cob(II)alamin_C62H90CoN13O14P + 2 H2O_H2O + NAD+_C21H28N7O14P2  (cytosol)

2. HMR_8615, EC 2.5.1.17
   ATP_C10H16N5O13P3 + cob(II)alamin_C62H90CoN13O14P + H+_H ⇌ cob(I)alamin_C62H89CoN13O14P + triphosphate_H5O10P3  (mitochondrion)
   Genes: (MMAB) or (ENSG00000151611)

3. HMR_8616, EC 2.5.1.17
   ATP_C10H16N5O13P3 [mitochondrion] + cob(I)alamin_C62H89CoN13O14P [mitochondrion] + H+_H [cytosol] ⇌ cobamide-coenzyme_C72H100CoN18O17P [mitochondrion] + triphosphate_H5O10P3 [mitochondrion]
   Genes: (MMAB) or (ENSG00000151611)

Genes: MMAB, ENSG00000151611